CACIA_model_kbase (C-CoMP-STC/GEM-utilities): Citrate cycle (TCA cycle)
Organism: an organism or community that the file does not name
8 reactions and 9 genes.
The model file names no subsystems; reactions are grouped by the subsystem or pathway that their identifiers have in BiGG, VMH, KEGG or MetaCyc, so a group may be only a fragment of its pathway.

1. Isocitrate:NADP+ oxidoreductase (decarboxylating), EC 1.1.1.42
   NADP + Isocitrate <-> H+ + Oxalosuccinate + NADPH  (cytosol)
   Genes: kb|g.220339.CDS.1951
   KEGG R01899; MetaNetX MNXR105340

2. Oxalosuccinate:NADP+ oxidoreductase (decarboxylating), EC 1.1.1.42, 4.1.1.-
   H+ + Oxalosuccinate <-> CO2 + 2-Oxoglutarate  (cytosol)
   Genes: kb|g.220339.CDS.1951
   Rhea 19384; KEGG R00268; MetaNetX MNXR105305

3. (S)-malate:NAD+ oxidoreductase, EC 1.1.1.37, 1.1.1.299
   L-Malate + NAD <-> H+ + Oxaloacetate + NADH  (cytosol)
   Genes: kb|g.220339.CDS.1081
   Rhea 21435; KEGG R00342; MetaNetX MNXR101439

4. Citrate oxaloacetate-lyase ((pro-3S)-CH2COO- -> acetyl-CoA), EC 2.3.3.3, 4.1.3.7, 2.3.3.16, 2.3.3.1
   Citrate + H+ + CoA <-> Oxaloacetate + H2O + Acetyl-CoA  (cytosol)
   Genes: kb|g.220339.CDS.3609 and kb|g.220339.CDS.2921 and kb|g.220339.CDS.3608
   Rhea 16848, 16846; KEGG R00351; MetaNetX MNXR96920

5. isocitrate hydro-lyase, EC 4.2.1.3
   Isocitrate <-> cis-Aconitate + H2O  (cytosol)
   Genes: kb|g.220339.CDS.1878
   Rhea 22147; KEGG R01900; MetaNetX MNXR95387

6. citrate hydro-lyase, EC 4.2.1.4, 4.2.1.3
   Citrate <-> cis-Aconitate + H2O  (cytosol)
   Genes: kb|g.220339.CDS.1878
   Rhea 10231; KEGG R01325; MetaNetX MNXR95386

7. (S)-Malate hydro-lyase, EC 4.2.1.2
   L-Malate <-> H2O + Fumarate  (cytosol)
   Genes: kb|g.220339.CDS.586
   Rhea 12463; KEGG R01082; MetaNetX MNXR99705

8. Succinate:CoA ligase (ADP-forming), EC 6.2.1.5
   Succinate + ATP + CoA <-> Succinyl-CoA + Phosphate + ADP  (cytosol)
   Genes: kb|g.220339.CDS.3826 and kb|g.220339.CDS.3825
   Rhea 17664; KEGG R00405; MetaNetX MNXR104635